Lactobacillus plantarum subsp. plantarum strain SRCM100434 (Tjmoutinho/Lactobacillus): Lysine biosynthesis
Organism: Lactiplantibacillus plantarum subsp. plantarum
7 reactions and 4 genes.
The model file names no subsystems; reactions are grouped by the subsystem or pathway that their identifiers have in BiGG, VMH, KEGG or MetaCyc, so a group may be only a fragment of its pathway.

1. N6-Acetyl-LL-2,6-diaminoheptanedioate amidohydrolase, EC 3.5.1.47
   H2O + N-acetyl-LL-2,6-diaminopimelate <=> Acetate + LL-2,6-Diaminopimelate  (cytosol)
   Genes: 337330_._19_._peg_._1084

2. LL-2,6-Diaminoheptanedioate 2-epimerase, EC 5.1.1.7
   LL-2,6-Diaminopimelate <=> meso-2,6-Diaminopimelate  (cytosol)
   Genes: 337330_._19_._peg_._1153

3. meso-2,6-diaminoheptanedioate carboxy-lyase (L-lysine-forming), EC 4.1.1.20
   H+ + meso-2,6-Diaminopimelate <=> CO2 + L-Lysine  (cytosol)
   Genes: 337330_._19_._peg_._1602

4. UDP-N-acetylmuramoyl-L-alanyl-D-glutamate:(L)-meso-2,6-diaminoheptanedioate gamma-ligase (ADP-forming), EC 6.3.2.13
   ATP + meso-2,6-Diaminopimelate + UDP-N-acetylmuramoyl-L-alanyl-D-glutamate => ADP + Phosphate + H+ + UDP-N-acetylmuramoyl-L-alanyl-D-gamma-glutamyl-meso-2-6-diaminopimelate  (cytosol)

5. UDP-N-acetylmuramoyl-L-alanyl-D-glutamyl-meso-2,6-diaminoheptanedioate:D-alanyl-D-alanine ligase(ADP-forming), EC 6.3.2.10, 6.3.2.15
   ATP + Ala-Ala + UDP-N-acetylmuramoyl-L-alanyl-D-gamma-glutamyl-meso-2-6-diaminopimelate => ADP + Phosphate + H+ + UDP-N-acetylmuramoyl-L-alanyl-D-glutamyl-6-carboxy-L-lysyl-D-alanyl- D-alanine  (cytosol)

6. rxn03012, EC 3.5.99.-
   L-2-Amino-6-oxopimelate => H2O + H+ + tetrahydrodipicolinate  (cytosol)

7. Acetyl-CoA:L-2,3,4,5-tetrahydrodipicolinate N2-acetyltransferase, EC 2.3.1.89
   H2O + Acetyl-CoA + tetrahydrodipicolinate <=> CoA + L-2-Acetamido-6-oxopimelate  (cytosol)
   Genes: 337330_._19_._peg_._1083